One subsystem of Model Exported from COBRA Toolbox (emilpaulitz/PCM), a genome-scale metabolic model of Arabidopsis thaliana: 3 reactions and 3 genes.

- H2O, water + Cys-Gly → Glycine + Cysteine in the chloroplast. L-cysteinylglycine dipeptidase (EC 3.4.11.1, 3.4.11.2, 3.4.11.23, 3.4.13.-), encoded by AT4G30910 or LAP2. Imported from aragem model, gpr from Uniprot
- Adenosine 5-triphosphate + Glycine + gamma-L-Glutamyl-L-cysteine → Adenosine 5-diphosphate + Orthophosphate + Glutathione + 2 H+, proton in the chloroplast. gamma-L-glutamyl-L-cysteine:glycine ligase (ADP-forming) (EC 6.3.2.3), encoded by GSH2. Imported from aragem model, gpr from Uniprot
- Adenosine 5-triphosphate + Glutamate + Cysteine → Adenosine 5-diphosphate + Orthophosphate + gamma-L-Glutamyl-L-cysteine in the chloroplast. L-glutamate:L-cysteine gamma-ligase (ADP-forming) (EC 6.3.2.2), no gene assigned.

Subsystem: MetaCyc:gamma-glutamyl cycle (plant pathway)